Ubiquinone and other terpenoid-quinone biosynthesis in an organism that the file does not name
Subsystem of Faecalibacterium_cf (ChildrenGutMicrobialGEMs), a genome-scale metabolic model of an organism that the file does not name. It holds 10 reactions.

- 2-Oxoglutarate + L-Tyrosine <-> L-Glutamate + p-hydroxyphenylpyruvate in the cytosol. L-Tyrosine:2-oxoglutarate aminotransferase (EC 2.6.1.1), no gene assigned.
- S-Adenosyl-L-methionine + 2-Octaprenyl-6-methoxy-1,4-benzoquinone -> H+ + S-Adenosyl-homocysteine + 2-Octaprenyl-3-methyl-6-methoxy-1,4-benzoquinone in the cytosol. rxn03397 (EC 2.1.1.-), encoded by unknown gene.
- NADPH + O2 + 2-Octaprenyl-3-methyl-6-methoxy-1,4-benzoquinone -> H2O + NADP + 2-Octaprenyl-3-methyl-5-hydroxy-6-methoxy-1,4-benzoquinone in the cytosol. 2-Octaprenyl-3-methyl-6-methoxy-1,4-benzoquinone ,NADPH2:oxygen (EC 1.14.13.-), encoded by unknown gene.
- S-Adenosyl-L-methionine + 2-Octaprenyl-3-methyl-5-hydroxy-6-methoxy-1,4-benzoquinone -> S-Adenosyl-homocysteine + Ubiquinone-8 in the cytosol. 3-demethylubiquinone-9 3-o-methyltransferase (EC 2.1.1.64), encoded by unknown gene.
- Chorismate -> Isochorismate in the cytosol. Chorismate hydroxymutase (EC 5.4.4.2), encoded by unknown gene.
- SHCHC -> H2O + Succinylbenzoate in the cytosol. O-succinylbenzoate-CoA synthase (EC 4.2.1.-), encoded by unknown gene.
- H+ + ATP + CoA + Succinylbenzoate -> PPi + AMP + Succinylbenzoyl-CoA in the cytosol. O-Succinylbenzoate:CoA ligase (AMP-forming) (EC 6.2.1.26), encoded by unknown gene.
- S-Adenosyl-L-methionine + 2-Octaprenyl-6-hydroxyphenol -> H+ + S-Adenosyl-homocysteine + 2-Octaprenyl-6-methoxyphenol in the cytosol. 2-octaprenyl-6-hydroxyphenol methylase (EC 2.1.1.222), encoded by unknown gene.
- Farnesylfarnesylgeraniol + 4-Hydroxybenzoate -> PPi + 3-Octaprenyl-4-hydroxybenzoate in the cytosol. Hydroxybenzoate octaprenyltransferase (EC 2.5.1.-), encoded by unknown gene.
- H+ + 3-Octaprenyl-4-hydroxybenzoate -> CO2 + 2-Octaprenylphenol in the cytosol. Octaprenyl-hydroxybenzoate decarboxylase (EC 4.1.1.-), encoded by unknown gene.